AGORA2 Escherichia albertii TW11588: Lipopolysaccharide biosynthesis
Organism: Escherichia albertii TW11588
30 reactions and 23 genes.

1. 3-deoxy-D-manno-octulosonic-acid 8-phosphate synthease, reversible, EC 2.5.1.55
   D-Arabinose 5-phosphate + Water + Phosphoenolpyruvate <-> 3-Deoxy-D-manno-octulosonate 8-phosphate + hydrogenphosphate  (cytosol)
   Genes: ESO_RS0113235

2. 3-deoxy-manno-octulosonate-8-phosphatase, EC 3.1.3.45
   Water + 3-Deoxy-D-manno-octulosonate 8-phosphate -> 3-Deoxy-D-manno-2-octulosonate + hydrogenphosphate  (cytosol)
   Genes: ESO_RS0111750

3. 3-deoxy-manno-octulosonate cytidylyltransferase, EC 2.7.7.38
   CTP + 3-Deoxy-D-manno-2-octulosonate -> CMP-3-deoxy-D-manno-octulosonate + Diphosphate  (cytosol)
   Genes: ESO_RS0100985 or ESO_RS0119445

4. 3-deoxy-D-manno-octulosonic acid transferase, EC 2.4.99.13
   CMP-3-deoxy-D-manno-octulosonate + KDO-lipid IV(A) <-> CMP + proton + KDO(2)-lipid IV(A)  (cytosol)

5. Endotoxin Synthesis (lauroyl transferase), EC 2.3.1.-
   Dodecanoyl-ACP (n-C12:0ACP) + KDO(2)-lipid IV(A) -> acyl carrier protein + KDO(2)-lipid IV(A) with laurate  (cytosol)
   Genes: ESO_RS0107415 or ESO_RS0115390

6. Endotoxin Synthesis (myristoyl transferase), EC 2.3.1.-
   KDO(2)-lipid IV(A) with laurate + Myristoyl-ACP (n-C14:0ACP) -> acyl carrier protein + KDO(2)-lipid (A)  (cytosol)

7. heptosyltransferase I (LPS core synthesis), EC 2.4.1.-
   ADP-L-glycero-D-manno-heptose + KDO(2)-lipid (A) -> ADP + proton + heptosyl-kdo2-lipidA  (cytosol)
   Genes: ESO_RS0101125

8. heptosyltransferase II (LPS core synthesis), EC 2.4.1.-
   ADP-L-glycero-D-manno-heptose + heptosyl-kdo2-lipidA -> ADP + proton + heptosyl-heptosyl-kdo2-lipidA  (cytosol)
   Genes: ESO_RS0101120

9. LPS heptose kinase I (LPS core synthesis), EC 2.7.1.166
   ATP + heptosyl-heptosyl-kdo2-lipidA -> ADP + proton + phospho-heptosyl-heptosyl-kdo2-lipidA  (cytosol)
   Genes: ESO_RS0101170

10. heptosyltransferase III (LPS core synthesis), EC 2.4.1.-
   ADP-L-glycero-D-manno-heptose + phospho-heptosyl-heptosyl-kdo2-lipidA -> ADP + proton + heptosyl-phospho-heptosyl-heptosyl-kdo2-lipidA  (cytosol)
   Genes: ESO_RS0101180

11. LPS heptose kinase II (LPS core synthesis), EC 2.7.1.167
   ATP + heptosyl-phospho-heptosyl-heptosyl-kdo2-lipidA -> ADP + proton + phospho-heptosyl-phospho-heptosyl-heptosyl-kdo2-lipidA  (cytosol)
   Genes: ESO_RS0101145

12. 3-deoxy-D-manno-octulosonic acid transferase III (LPS core biosynthesis), EC 2.4.99.12
   CMP-3-deoxy-D-manno-octulosonate + phospho-heptosyl-phospho-heptosyl-heptosyl-kdo2-lipidA -> CMP + proton + kdo-phospho-heptosyl-phospho-heptosyl-heptosyl-kdo2-lipidA  (cytosol)
   Genes: ESO_RS0101140

13. rhamnosyltransferase I (LPS core biosynthesis), EC 2.4.1.-
   dTDP-L-rhamnose + kdo-phospho-heptosyl-phospho-heptosyl-heptosyl-kdo2-lipidA -> dTDP + proton + inner core oligosaccharide lipid A (E coli)  (cytosol)

14. glucosyltransferase I (LPS core synthesis), EC 2.4.1.-
   inner core oligosaccharide lipid A (E coli) + UDPglucose -> glucosyl-inner core oligosaccharide lipid A + proton + UDP  (cytosol)
   Genes: ESO_RS0101175

15. galactosyltransferase I (LPS core synthesis), EC 2.4.1.-
   glucosyl-inner core oligosaccharide lipid A + UDPglucose -> galactosyl-glucosyl-inner core oligosaccharide lipid A + proton + UDP  (cytosol)
   Genes: ESO_RS0101160

16. glucosyltransferase II (LPS core synthesis), EC 2.4.1.-
   galactosyl-glucosyl-inner core oligosaccharide lipid A + UDPglucose -> glucosyl-galactosyl-glucosyl-inner core oligosaccharide lipid A + proton + UDP  (cytosol)

17. glucosyltransferase III (LPS core synthesis), EC 2.4.1.-
   glucosyl-galactosyl-glucosyl-inner core oligosaccharide lipid A + UDPglucose -> glucosyl-glucosyl-galactosyl-glucosyl-inner core oligosaccharide lipid A + proton + UDP  (cytosol)

18. heptosyltransferase IV (LPS core synthesis), EC 2.4.1.56
   ADP-L-glycero-D-manno-heptose + glucosyl-glucosyl-galactosyl-glucosyl-inner core oligosaccharide lipid A -> ADP + core oligosaccharide lipid A + proton  (cytosol)
   Genes: ESO_RS0101135

19. 3-deoxy-D-manno-octulosonic acid transferase, EC 2.4.99.12
   CMP-3-deoxy-D-manno-octulosonate + 2,3,23-Tetrakis(beta-hydroxymyristoyl)-D-glucosaminyl-1,6-beta-D-glucosamine 1,4-bisphosphate -> CMP + proton + KDO-lipid IV(A)  (cytosol)

20. sedoheptulose 7-phosphate isomerase (reversible), EC 5.3.1.-
   Sedoheptulose 7-phosphate <-> D-Glycero-D-manno-heptose 7-phosphate  (cytosol)

21. D-glycero-D-manno-heptose 7-phosphate kinase, EC 2.7.1.167, 2.7.7.70
   ATP + D-Glycero-D-manno-heptose 7-phosphate -> ADP + D-Glycero-D-manno-heptose 1,7-bisphosphate + proton  (cytosol)

22. D-glycero-D-manno-heptose 1,7-bisphosphate phosphatase, EC 3.1.3.82, 3.1.3.83
   D-Glycero-D-manno-heptose 1,7-bisphosphate + Water -> D-Glycero-D-manno-heptose 1-phosphate + hydrogenphosphate  (cytosol)
   Genes: ESO_RS0111185

23. D-glycero-D-manno-hepose 1-phosphate adenyltransferase, EC 2.7.1.167, 2.7.7.70
   ATP + D-Glycero-D-manno-heptose 1-phosphate + proton -> ADP-D-glycero-D-manno-heptose + Diphosphate  (cytosol)

24. ADP-D-glycero-D-manno-heptose epimerase, EC 5.1.3.20
   ADP-D-glycero-D-manno-heptose -> ADP-L-glycero-D-manno-heptose  (cytosol)
   Genes: ESO_RS0101115

25. dTDP-4-dehydrorhamnose reductase, reversible, EC 1.1.1.133
   dTDP-4-dehydro-6-deoxy-L-mannose(2-) + proton + Nicotinamide adenine dinucleotide phosphate - reduced <-> dTDP-L-rhamnose + Nicotinamide adenine dinucleotide phosphate  (cytosol)
   Genes: ESO_RS0113945

26. UDP-3-O-acetylglucosamine deacetylase, EC 3.5.1.108
   Water + UDP-3-O-(3-hydroxytetradecanoyl)-N-acetylglucosamine -> Acetate + UDP-3-O-(3-hydroxytetradecanoyl)-D-glucosamine  (cytosol)
   Genes: ESO_RS0106200

27. UDP-3-O-(3-hydroxymyristoyl)glucosamine acyltransferase, EC 2.3.1.191
   (R)-3-Hydroxytetradecanoyl-[acyl-carrier protein] + UDP-3-O-(3-hydroxytetradecanoyl)-D-glucosamine -> acyl carrier protein + proton + UDP-2,3-bis(3-hydroxytetradecanoyl)glucosamine  (cytosol)
   Genes: ESO_RS0111075

28. Lipid A disaccaride synthase, EC 2.4.1.182
   2,3-Bis(3-hydroxytetradecanoyl)-beta-D-glucosaminyl 1-phosphate + UDP-2,3-bis(3-hydroxytetradecanoyl)glucosamine -> proton + Lipid A Disaccharide + UDP  (cytosol)
   Genes: ESO_RS0111090

29. Tetraacyldisaccharide 4kinase, EC 2.7.1.130
   ATP + Lipid A Disaccharide -> ADP + proton + 2,3,23-Tetrakis(beta-hydroxymyristoyl)-D-glucosaminyl-1,6-beta-D-glucosamine 1,4-bisphosphate  (cytosol)
   Genes: ESO_RS0101000

30. UDP-sugar hydrolase, EC 3.6.1.45
   Water + UDP-2,3-bis(3-hydroxytetradecanoyl)glucosamine -> 2 proton + 2,3-Bis(3-hydroxytetradecanoyl)-beta-D-glucosaminyl 1-phosphate + UMP  (cytosol)
   Genes: ESO_RS0113095

Genes: ESO_RS0101115, ESO_RS0107415, ESO_RS0115390, ESO_RS0101160, ESO_RS0101175, ESO_RS0111185, ESO_RS0101170, ESO_RS0101145, ESO_RS0101125, ESO_RS0101120, ESO_RS0101180, ESO_RS0101135, ESO_RS0100985, ESO_RS0119445, ESO_RS0111750, ESO_RS0113235, ESO_RS0111090, ESO_RS0101140, ESO_RS0113945, ESO_RS0101000, ESO_RS0111075, ESO_RS0106200, ESO_RS0113095